Inositol phosphate metabolism in an organism or community that the file does not name
Subsystem of gapfilled_cpd00056_c0 (C-CoMP-STC/GEM-mit1002), a genome-scale metabolic model of an organism or community that the file does not name. It holds 3 reactions and 1 gene.
The model file names no subsystems; reactions are grouped by the subsystem or pathway that their identifiers have in BiGG, VMH, KEGG or MetaCyc, so a group may be only a fragment of its pathway.

1. 1D-myo-Inositol 1-phosphate phosphohydrolase, EC 3.1.3.25
   H2O + Inositol 1-phosphate => Phosphate + L-Inositol  (cytosol)
   Genes: 2709

2. 1D-myo-Inositol 4-phosphate phosphohydrolase, EC 3.1.3.25
   H2O + Inositol 4-phosphate => Phosphate + L-Inositol  (cytosol)
   Genes: 2709

3. 3D-(3,5/4)-Trihydroxycyclohexane-1,2-dione acylhydrolase (decyclizing), EC 3.7.1.-, 3.7.1.22
   H+ + 5-Deoxy glucuronic acid => H2O + DKDI  (cytosol)